One subsystem of SRR9220676.asm1 (Gibbons-Lab/2021_microbiome_course_data), a genome-scale metabolic model of an organism or community that the file does not name: 4 reactions and 3 genes.
The model file names no subsystems; reactions are grouped by the subsystem or pathway that their identifiers have in BiGG, VMH, KEGG or MetaCyc, so a group may be only a fragment of its pathway.

reaction | equation | compartment | EC | gene rule | PMID
Salicin 6-phosphate glucohydrolase | H2O + Salicin 6-phosphate <=> 2-(Hydroxymethyl)phenol + Beta D glucose 6 phosphate | cytosol | - | k141_105_322 | -
FADH2 dehydrogenase (menaquinone 7 as acceptor) | FADH2 + Menaquinone 7 => FAD + Menaquinol 7 | cytosol | - | - | -
Glyceraldehyde-3-phosphate dehydrogenase | Glyceraldehyde 3-phosphate + NAD+ + Phosphate => 3-Phospho-D-glyceroyl phosphate + NADH + H+ | cytosol | - | k141_102_74 | -
Phosphofructokinase (s7p) | ATP + Sedoheptulose 7-phosphate => ADP + Sedoheptulose 1,7-bisphosphate + H+ | cytosol | - | k141_131_13 | -

Genes: k141_105_322, k141_102_74, k141_131_13

Subsystem: Energy Production and Conversion